Glycolysis / Gluconeogenesis in an organism or community that the file does not name
Subsystem of S59_minglc_871_04-11-2021 (andreas-wagner-uzh/community-assembly-2022), a genome-scale metabolic model of an organism or community that the file does not name. It holds 6 reactions.
The model file names no subsystems; reactions are grouped by the subsystem or pathway that their identifiers have in BiGG, VMH, KEGG or MetaCyc, so a group may be only a fragment of its pathway.

1. pyruvate:thiamin diphosphate acetaldehydetransferase (R00014)
   Pyruvate + TPP → CO2 + 2-Hydroxyethyl-ThPP  (cytosol)

2. 1,6-Diphosphofructose aldolase (R01070)
   1,6-di-O-phosphonato-beta-D-fructofuranose ⇌ Glycerone-phosphate + Glyceraldehyde3-phosphate  (cytosol)

3. 3-Phospho-D-glyceroyl phosphate 2,3-phosphomutase (R01662)
   1,3-Bisphospho-D-glycerate ⇌ DPG  (cytosol)

4. alpha-D-Glucose 1-phosphate 1,6-phosphomutase (R00959)
   Glucose-1-phosphate ⇌ 6-O-phosphonato-alpha-D-glucopyranose  (cytosol)

5. alpha-D-Glucose 6-phosphate phosphohydrolase (R01788)
   H2O + 6-O-phosphonato-alpha-D-glucopyranose → Phosphate + ALPHA-D-GLUCOSE  (cytosol)

6. RXN-6182 (R02740)
   6-O-phosphonato-alpha-D-glucopyranose ⇌ 6-O-phosphonato-beta-D-fructofuranose  (cytosol)